# Cardiolipin Biosynthesis CL(8:0/i-13:0/i-16:0/i-20:0) (SMP0433076)

Organism: Mus musculus
Category: Metabolite Pathway / Metabolic

## Description
Cardiolipin (CL) is an important component of the inner mitochondrial membrane where it constitutes about 20% of the total lipid composition. It is essential for the optimal function of numerous enzymes that are involved in mitochondrial energy metabolism (Wikipedia). Cardiolipin biosynthesis occurs mainly in the mitochondria, but there also exists an alternative synthesis route for CDP-diacylglycerol that takes place in the endoplasmic reticulum. This second route may supplement this pathway. All membrane-localized enzymes are coloured dark green in the image. First, dihydroxyacetone phosphate (or glycerone phosphate) from glycolysis is used by the cytosolic enzyme glycerol-3-phosphate dehydrogenase [NAD(+)] to synthesize sn-glycerol 3-phosphate. Second, the mitochondrial outer membrane enzyme glycerol-3-phosphate acyltransferase esterifies an acyl-group to the sn-1 position of sn-glycerol 3-phosphate to form 1-acyl-sn-glycerol 3-phosphate (lysophosphatidic acid or LPA). Third, the enzyme 1-acyl-sn-glycerol-3-phosphate acyltransferase converts LPA into phosphatidic acid (PA or 1,2-diacyl-sn-glycerol 3-phosphate) by esterifying an acyl-group to the sn-2 position of the glycerol backbone. PA is then transferred to the inner mitochondrial membrane to continue cardiolipin synthesis. Fourth, magnesium-dependent phosphatidate cytidylyltransferase catalyzes the conversion of PA into CDP-diacylglycerol. Fifth, CDP-diacylglycerol--glycerol-3-phosphate 3-phosphatidyltransferase synthesizes phosphatidylglycerophosphate (PGP). Sixth, phosphatidylglycerophosphatase and protein-tyrosine phosphatase dephosphorylates PGP to form phosphatidylglycerol (PG). Last, cardiolipin synthase catalyzes the synthesis of cardiolipin by transferring a phosphatidyl group from a second CDP-diacylglycerol to PG. It requires a divalent metal cation cofactor.

## References
PMID 3027100, PMID 3755721, PMID 3015943, PMID 1721057, PMID 16682971, PMID 16141072